De Novo Triacylglycerol Biosynthesis TG(14:1(9Z)/20:4(5Z,8Z,11Z,14Z)/24:1(15Z)) (SMP0073426, PW074442)

Organism: Bos taurus
Category: Metabolic

Description:
A triglyceride (TG, triacylglycerol, TAG, or triacylglyceride) is an ester derived from glycerol and three fatty acids. Triglycerides are the main constituents of body fat in humans and other animals, as well as vegetable fat. They are also present in the blood to enable the bidirectional transference of adipose fat and blood glucose from the liver, and are a major component of human skin oils (Wikipedia). De novo biosynthesis of triglycerides is also known as the phosphatidic acid pathway, and it is mainly associated with the liver and adipose tissue. All membrane-localized enzymes are coloured dark green in the image. First, dihydroxyacetone phosphate (or glycerone phosphate) from glycolysis is used by the cytosolic enzyme glycerol-3-phosphate dehydrogenase [NAD(+)] to synthesize sn-glycerol 3-phosphate. Second, the mitochondrial outer membrane enzyme glycerol-3-phosphate acyltransferase esterifies an acyl-group to the sn-1 position of sn-glycerol 3-phosphate to form 1-acyl-sn-glycerol 3-phosphate (lysophosphatidic acid or LPA). The next three steps are localized to the endoplasmic reticulum membrane. The enzyme 1-acyl-sn-glycerol-3-phosphate acyltransferase converts LPA into phosphatidic acid (1,2-diacyl-sn-glycerol 3-phosphate) by esterifying an acyl-group to the sn-2 position of the glycerol backbone. Next, magnesium-dependent phosphatidate phosphatase catalyzes the conversion of phosphatidic acid into diacylglycerol. Last, the enzyme diacylglycerol O-acyltransferase synthesizes triacylglycerol from diacylglycerol and a fatty acyl-CoA.

Proteins:
Glycerol-3-phosphate dehydrogenase [NAD(+)], cytoplasmic (GPD1, Q5EA88); Dihydroxyacetone phosphate acyltransferase (GNPAT, A4IF87); Lipin 1 (LPIN1, E1BPE8); Diacylglycerol O-acyltransferase 1 (DGAT1, Q8MK44); 1-acyl-sn-glycerol-3-phosphate acyltransferase alpha (AGPAT1, Q95JH2)

Metabolites:
Arachidonyl-CoA; Coenzyme A; DG(14:1(9Z)/20:4(5Z,8Z,11Z,14Z)/0:0); Dihydroxyacetone phosphate; Glycerol 3-phosphate; Hydrogen Ion; LPA(14:1(9Z)/0:0); Myristoleoyl-CoA; NAD; NADH; Nervonoyl-CoA; PA(14:1(9Z)/20:4(5Z,8Z,11Z,14Z)); Phosphate; TG(14:1(9Z)/20:4(5Z,8Z,11Z,14Z)/24:1(15Z)); Water

Steps:
1. NADH + Dihydroxyacetone phosphate + Hydrogen Ion => NAD + Glycerol 3-phosphate; catalysed by Glycerol-3-phosphate dehydrogenase [NAD(+)], cytoplasmic (GPD1)
2. Myristoleoyl-CoA + Glycerol 3-phosphate => Coenzyme A + LPA(14:1(9Z)/0:0); catalysed by Dihydroxyacetone phosphate acyltransferase (GNPAT)
3. Transport: LPA(14:1(9Z)/0:0) [Mitochondrial Outer Membrane] => LPA(14:1(9Z)/0:0) [Endoplasmic Reticulum Membrane]
4. Arachidonyl-CoA + LPA(14:1(9Z)/0:0) => Coenzyme A + PA(14:1(9Z)/20:4(5Z,8Z,11Z,14Z)); catalysed by 1-acyl-sn-glycerol-3-phosphate acyltransferase alpha (AGPAT1)
5. Water + PA(14:1(9Z)/20:4(5Z,8Z,11Z,14Z)) => DG(14:1(9Z)/20:4(5Z,8Z,11Z,14Z)/0:0) + Phosphate; catalysed by Lipin 1 (LPIN1)
6. Nervonoyl-CoA + DG(14:1(9Z)/20:4(5Z,8Z,11Z,14Z)/0:0) => Coenzyme A + TG(14:1(9Z)/20:4(5Z,8Z,11Z,14Z)/24:1(15Z)); catalysed by Diacylglycerol O-acyltransferase 1 (DGAT1)

Linked pathways:
Glycolysis via Dihydroxyacetone phosphate